Nostoc-punctiforme (paromita98/RECONSTRUCTION-OF-GENOME-SCALE-METABOLIC-MODEL): L-phenylalanine biosynthesis II
Organism: Nostoc punctiforme
5 reactions and 2 genes.

- H+ + Pretyrosine → H2O + CO2 + L-Phenylalanine in the cytosol. L-arogenate hydro-lyase (decarboxylating; L-phenylalanine-forming) (EC 4.2.1.51), no gene assigned.
- Chorismate → Prephenate in the cytosol. Chorismate pyruvatemutase (EC 5.4.99.5), no gene assigned.
- H+ + Prephenate → H2O + CO2 + Phenylpyruvate in the cytosol. prephenate hydro-lyase (decarboxylating; phenylpyruvate-forming) (EC 4.2.1.51), no gene assigned.
- Oxaloacetate + Pretyrosine ⇌ L-Aspartate + Prephenate in the cytosol. L-arogenate:2-oxoglutarate aminotransferase (EC 2.6.1.78), encoded by NC_010628_1_241149_239992 or NC_010628_1_4978524_4977415.
- 2-Oxoglutarate + Pretyrosine ⇌ L-Glutamate + Prephenate in the cytosol. L-arogenate:2-oxoglutarate aminotransferase (EC 2.6.1.79), encoded by NC_010628_1_241149_239992.